Path2Models BMID000000142154: Glyoxylate and dicarboxylate metabolism
Organism: Chlamydia trachomatis L2b/Canada1
8 reactions and 5 genes.
The model assigns no subsystems; reactions are grouped by the KEGG pathway of their KEGG reaction, so a group may be only a fragment of its pathway. Arrows are two-way because the pipeline did not curate directions.

1. citrate hydro-lyase (cis-aconitate-forming) (MNXR443_i), EC 4.2.1.3, 4.2.1.4
   H2O + cis-aconitate(3-) ⇌ citrate  (intracellular)

2. acetyl-CoA:oxaloacetate C-acetyltransferase (thioester-hydrolysing) (MNXR1298_i), EC 2.3.3.1, 2.3.3.3, 4.1.3.7
   H2O + acetyl-CoA(4-) + oxaloacetate ⇌ H(+) + CoA + citrate  (intracellular)

3. 10-Formyltetrahydrofolate amidohydrolase (MNXR2317_i), EC 3.5.1.10
   H2O + 10-formyltetrahydrofolate(2-) ⇌ H(+) + formate + (6S)-5,6,7,8-tetrahydrofolate  (intracellular)

4. 5,10-Methylenetetrahydrofolate:glycine hydroxymethyltransferase (MNXR2619_i), EC 2.1.2.1
   (6R)-5,10-methylenetetrahydrofolate + H2O + glycine ⇌ L-serine + (6S)-5,6,7,8-tetrahydrofolate  (intracellular)
   Genes: L2BCAN1_00451 or MetaCyc_GJU4_458_MONOMER

5. L-Serine:glyoxylate aminotransferase (MNXR5465_i), EC 2.6.1.45
   L-serine + glyoxylate ⇌ glycine + 3-hydroxypyruvate  (intracellular)
   Genes: L2BCAN1_00451

6. glycine synthase (MNXR2758_i), EC 1.4.4.2, 1.8.1.4, 2.1.2.10
   glycine + (6S)-5,6,7,8-tetrahydrofolate + NAD(+) ⇌ NADH(2-) + CO(2) + NH4(+) + (6R)-5,10-methylenetetrahydrofolate  (intracellular)
   Genes: L2BCAN1_00289 or MetaCyc_GJU4_588_MONOMER

7. (S)-malate:NAD+ oxidoreductase (MNXR3464_i), EC 1.1.1.299, 1.1.1.37, 1.1.1.38
   H(+) + NADH(2-) + oxaloacetate ⇌ NAD(+) + (S)-malate  (intracellular)
   Genes: L2BCAN1_00391

8. hydrogen-peroxide:hydrogen-peroxide oxidoreductase (MNXR1045_i), EC 1.11.1.21, 1.11.1.6
   2 H2O + dioxygen ⇌ 2 hydrogen peroxide  (intracellular)

Genes: L2BCAN1_00391, L2BCAN1_00451, MetaCyc_GJU4_458_MONOMER, L2BCAN1_00289, MetaCyc_GJU4_588_MONOMER